# Metabolic pathways - Methanofollis formosanus (part 3 of 4)
KEGG pathway mfk01100
Organism: Methanofollis formosanus (Prokaryotes > Archaea > Methanobacteriota > Methanofollis)
Genes are placed on KEGG's reference pathway by orthology. The organism may not use every step.
Only part of this genome's gene assignments is listed here.

[NAD biosynthesis, aspartate => quinolinate => NAD (module M00115, partly present)]
2. Iminoaspartate <=> Quinolinate. Quinolinate + 2 H2O + Orthophosphate <=> Iminoaspartate + Glycerone phosphate (R04292, EC 2.5.1.72). Catalysed by quinolinate synthase: nadA (E2N92_11865), nadA (E2N92_13345).
3. Quinolinate <=> Nicotinate D-ribonucleotide. Nicotinate D-ribonucleotide + Diphosphate + CO2 <=> Quinolinate + 5-Phospho-alpha-D-ribose 1-diphosphate (R03348, EC 2.4.2.19). Catalysed by nicotinate-nucleotide pyrophosphorylase (carboxylating): E2N92_11870.
4. Nicotinate D-ribonucleotide <=> Deamino-NAD+. ATP + Nicotinate D-ribonucleotide <=> Diphosphate + Deamino-NAD+ (R03005, EC 2.7.7.1). Catalysed by nicotinamide-nucleotide adenylyltransferase: E2N92_10855.
5. Deamino-NAD+ <=> NAD+. ATP + Deamino-NAD+ + Ammonia <=> AMP + Diphosphate + NAD+ (R00189, EC 6.3.1.5). Catalysed by NAD+ synthase: E2N92_09365.

[Methionine biosynthesis, aspartate => homoserine => methionine (module M00017, partly present)]
1. L-Aspartate <=> 4-Phospho-L-aspartate. Reaction R00480 (E2N92_08995), as in step 1 of module M00527.
2. 4-Phospho-L-aspartate <=> L-Aspartate 4-semialdehyde. Reaction R02291 (asd), as in step 2 of module M00527.
3. L-Aspartate 4-semialdehyde <=> L-Homoserine. L-Homoserine + NAD+ <=> L-Aspartate 4-semialdehyde + NADH + H+ (R01773, EC 1.1.1.3). Catalysed by homoserine dehydrogenase: E2N92_00495. Alternatively: L-Homoserine + NADP+ <=> L-Aspartate 4-semialdehyde + NADPH + H+ (R01775, EC 1.1.1.3). Catalysed by homoserine dehydrogenase: E2N92_00495.
4. L-Homoserine <=> O-Succinyl-L-homoserine. Reaction R01777.
5. O-Succinyl-L-homoserine <=> L-Cystathionine. Reaction R03260.
6. From the product of step 3: L-Homoserine <=> O-Phospho-L-homoserine. Reaction R01771.
7. O-Phospho-L-homoserine <=> L-Cystathionine. Reaction R13363.
8. L-Cystathionine <=> L-Homocysteine. Reaction R01286.
9. L-Homocysteine <=> L-Methionine. 5-Methyltetrahydropteroyltri-L-glutamate + L-Homocysteine <=> Tetrahydropteroyltri-L-glutamate + L-Methionine (R04405, EC 2.1.1.14). Catalysed by 5-methyltetrahydropteroyltriglutamate--homocysteine methyltransferase: E2N92_06815.

[Pyrimidine deoxyribonucleotide biosynthesis, UDP => dTTP (module M00938, partly present)]
1. UDP <=> dUDP. Reaction R02018 (E2N92_05860), as in step 7 of module M00053.
2. dUDP <=> dUTP. Reaction R02331 (E2N92_11175), as in step 8 of module M00053.
3. dUTP <=> dUMP. Reaction R02100.
4. dUMP <=> dTMP. 5,10-Methylenetetrahydrofolate + dUMP + NADPH + H+ <=> Tetrahydrofolate + dTMP + NADP+ (R06613, EC 2.1.1.148). Catalysed by thymidylate synthase (FAD): thyX (E2N92_08585).
5. dTMP <=> dTDP. ATP + dTMP <=> ADP + dTDP (R02094, EC 2.7.4.9). Catalysed by dTMP kinase: E2N92_10795.
6. dTDP <=> dTTP. ATP + dTDP <=> ADP + dTTP (R02093, EC 2.7.4.6). Catalysed by nucleoside-diphosphate kinase: E2N92_11175.

[Riboflavin biosynthesis, fungi, GTP => riboflavin/FMN/FAD (module M00911, partly present)]
1. GTP <=> 2,5-Diamino-6-(5-phospho-D-ribosylamino)pyrimidin-4(3H)-one. Reaction R00425.
2. 2,5-Diamino-6-(5-phospho-D-ribosylamino)pyrimidin-4(3H)-one => 2,5-Diamino-6-(5-phospho-D-ribitylamino)pyrimidin-4(3H)-one. 2,5-Diamino-6-(5-phospho-D-ribosylamino)pyrimidin-4(3H)-one + NADH + H+ <=> 2,5-Diamino-6-(5-phospho-D-ribitylamino)pyrimidin-4(3H)-one + NAD+ (R09375, EC 1.1.1.302). Catalysed by 2,5-diamino-6-(ribosylamino)-4(3H)-pyrimidinone 5'-phosphate reductase: E2N92_03610, E2N92_04590, E2N92_04650. Alternatively: 2,5-Diamino-6-(5-phospho-D-ribosylamino)pyrimidin-4(3H)-one + NADPH + H+ <=> 2,5-Diamino-6-(5-phospho-D-ribitylamino)pyrimidin-4(3H)-one + NADP+ (R09376, EC 1.1.1.302). Catalysed by 2,5-diamino-6-(ribosylamino)-4(3H)-pyrimidinone 5'-phosphate reductase: E2N92_03610, E2N92_04590, E2N92_04650.
3. 2,5-Diamino-6-(5-phospho-D-ribitylamino)pyrimidin-4(3H)-one <=> 5-Amino-6-(5'-phospho-D-ribitylamino)uracil. Reaction R09377.
4. 5-Amino-6-(5'-phospho-D-ribitylamino)uracil <=> 5-Amino-6-(1-D-ribitylamino)uracil. Reaction R07280.
5. New starting compound: D-Ribulose 5-phosphate <=> L-3,4-Dihydroxybutan-2-one 4-phosphate. D-Ribulose 5-phosphate <=> L-3,4-Dihydroxybutan-2-one 4-phosphate + Formate (R07281, EC 4.1.99.12). Catalysed by 3,4-dihydroxy 2-butanone 4-phosphate synthase: ribB (E2N92_08690).
6. 5-Amino-6-(1-D-ribitylamino)uracil + L-3,4-Dihydroxybutan-2-one 4-phosphate <=> 6,7-Dimethyl-8-(D-ribityl)lumazine. 5-Amino-6-(1-D-ribitylamino)uracil + L-3,4-Dihydroxybutan-2-one 4-phosphate <=> 6,7-Dimethyl-8-(D-ribityl)lumazine + 2 H2O + Orthophosphate (R04457, EC 2.5.1.78). Catalysed by 6,7-dimethyl-8-ribityllumazine synthase: E2N92_07805.
7. 6,7-Dimethyl-8-(D-ribityl)lumazine <=> Riboflavin. 2 6,7-Dimethyl-8-(D-ribityl)lumazine <=> Riboflavin + 5-Amino-6-(1-D-ribitylamino)uracil (R00066, EC 2.5.1.9). Catalysed by riboflavin synthase: E2N92_07810.
8. Riboflavin <=> FMN. Reaction R00549.
9. FMN <=> FAD. ATP + FMN <=> Diphosphate + FAD (R00161, EC 2.7.7.2). Catalysed by FAD synthetase: E2N92_07430.

[Methanofuran biosynthesis (module M00935, partly present)]
1. D-Glyceraldehyde 3-phosphate <=> (5-Formylfuran-3-yl)methyl phosphate. (5-Formylfuran-3-yl)methyl phosphate + Orthophosphate + 2 H2O <=> 2 D-Glyceraldehyde 3-phosphate (R10935, EC 4.2.3.153). Catalysed by (5-formylfuran-3-yl)methyl phosphate synthase: E2N92_10785.
2. (5-Formylfuran-3-yl)methyl phosphate <=> [5-(Aminomethyl)furan-3-yl]methyl phosphate. Reaction R11038.
3. [5-(Aminomethyl)furan-3-yl]methyl phosphate <=> [5-(Aminomethyl)furan-3-yl]methyl diphosphate. [5-(Aminomethyl)furan-3-yl]methyl phosphate + ATP <=> [5-(Aminomethyl)furan-3-yl]methyl diphosphate + ADP (R11039, EC 2.7.4.31). Catalysed by 5-(aminomethyl)-3-furanmethanol phosphate kinase: E2N92_08210.
4. New starting compound: L-Tyrosine <=> Tyramine. L-Tyrosine <=> Tyramine + CO2 (R00736, EC 4.1.1.25). Catalysed by tyrosine decarboxylase / aspartate 1-decarboxylase: mfnA (E2N92_09590).
5. Tyramine <=> gamma-Glutamyltyramine. ATP + Tyramine + L-Glutamate <=> ADP + Orthophosphate + gamma-Glutamyltyramine (R10902, EC 6.3.4.24). Catalysed by tyramine---L-glutamate ligase: E2N92_03525.
6. [5-(Aminomethyl)furan-3-yl]methyl diphosphate + gamma-Glutamyltyramine <=> (4-{4-[2-(gamma-L-Glutamylamino)ethyl]phenoxymethyl}furan-2-yl)methanamine. [5-(Aminomethyl)furan-3-yl]methyl diphosphate + gamma-Glutamyltyramine <=> (4-{4-[2-(gamma-L-Glutamylamino)ethyl]phenoxymethyl}furan-2-yl)methanamine + Diphosphate (R11040, EC 2.5.1.131). Catalysed by (4-(4-[2-(gamma-L-glutamylamino)ethyl]phenoxymethyl)furan-2-yl)methanamine synthase: E2N92_03520.

[Guanine ribonucleotide biosynthesis, IMP => GDP,GTP (module M00050, partly present)]
1. IMP <=> Xanthosine 5'-phosphate. IMP + NAD+ + H2O <=> Xanthosine 5'-phosphate + NADH + H+ (R01130, EC 1.1.1.205). Catalysed by IMP dehydrogenase: guaB (E2N92_10780).
2. Xanthosine 5'-phosphate <=> GMP. ATP + Xanthosine 5'-phosphate + Ammonia <=> AMP + Diphosphate + GMP (R01230, EC 6.3.5.2). Catalysed by GMP synthase (glutamine-hydrolysing): guaA (E2N92_03395), E2N92_11305. Alternatively: ATP + Xanthosine 5'-phosphate + L-Glutamine + H2O <=> AMP + Diphosphate + GMP + L-Glutamate (R01231, EC 6.3.5.2). Catalysed by GMP synthase (glutamine-hydrolysing): guaA, E2N92_11305.
3. GMP <=> GDP. Reaction R00332.
4. GDP <=> GTP. ATP + GDP <=> ADP + GTP (R00330, EC 2.7.4.6). Catalysed by nucleoside-diphosphate kinase: E2N92_11175.

[Coenzyme F430 biosynthesis, sirohydrochlorin => coenzyme F430 (module M00836, partly present)]
1. Sirohydrochlorin <=> Nickel-sirohydrochlorin. Sirohydrochlorin + Nickel(2+) <=> Nickel-sirohydrochlorin + 2 H+ (R11626, EC 4.99.1.11). Catalysed by sirohydrochlorin cobalto/nickelchelatase: cfbA.
2. Nickel-sirohydrochlorin <=> Nickel-sirohydrochlorin a,c-diamide. Nickel-sirohydrochlorin + 2 ATP + 2 L-Glutamine + 2 H2O <=> Nickel-sirohydrochlorin a,c-diamide + 2 ADP + 2 L-Glutamate + 2 Orthophosphate (R11627, EC 6.3.5.12). Catalysed by Ni-sirohydrochlorin a,c-diamide synthase: cfbB (E2N92_04045).
3. Nickel-sirohydrochlorin a,c-diamide <=> 15,17(3)-Seco-F430-17(3)-acid. ATP + Nickel-sirohydrochlorin a,c-diamide + 3 Reduced acceptor + H2O <=> ADP + Orthophosphate + 15,17(3)-Seco-F430-17(3)-acid + 3 Acceptor (R11628, EC 6.3.3.7). Catalysed by Ni-sirohydrochlorin a,c-diamide reductive cyclase subunit CfbD: E2N92_04050.
4. 15,17(3)-Seco-F430-17(3)-acid <=> Coenzyme F430. 15,17(3)-Seco-F430-17(3)-acid + ATP <=> Coenzyme F430 + ADP + Orthophosphate (R11629, EC 6.4.1.9). Catalysed by coenzyme F430 synthetase: cfbE (E2N92_04055).

[Phenylalanine biosynthesis, chorismate => phenylpyruvate => phenylalanine (module M00024, partly present)]
1. Chorismate <=> Prephenate (R01715, EC 5.4.99.5). Catalysed by chorismate mutase: E2N92_08900; chorismate mutase / prephenate dehydratase: E2N92_08865; chorismate mutase / prephenate dehydrogenase: E2N92_08860.
2. Prephenate <=> Phenylpyruvate. Prephenate <=> Phenylpyruvate + H2O + CO2 (R01373, EC 4.2.1.51). Catalysed by chorismate mutase / prephenate dehydratase: E2N92_08865.
3. Phenylpyruvate <=> L-Phenylalanine. L-Phenylalanine + 2-Oxoglutarate <=> Phenylpyruvate + L-Glutamate (R00694, EC 2.6.1.1, 2.6.1.9). Catalysed by aspartate aminotransferase: E2N92_01355, E2N92_02190, E2N92_07800; histidinol-phosphate aminotransferase: E2N92_03385.

[Tyrosine biosynthesis, chorismate => HPP => tyrosine (module M00025, partly present)]
1. Chorismate <=> Prephenate. Reaction R01715 (E2N92_08900, E2N92_08865, E2N92_08860), as in step 1 of module M00024.
2. Prephenate <=> 3-(4-Hydroxyphenyl)pyruvate. Prephenate + NAD+ <=> 3-(4-Hydroxyphenyl)pyruvate + CO2 + NADH + H+ (R01728, EC 1.3.1.12). Catalysed by chorismate mutase / prephenate dehydrogenase: E2N92_08860.
3. 3-(4-Hydroxyphenyl)pyruvate <=> L-Tyrosine. L-Tyrosine + 2-Oxoglutarate <=> 3-(4-Hydroxyphenyl)pyruvate + L-Glutamate (R00734, EC 2.6.1.1, 2.6.1.9). Catalysed by aspartate aminotransferase: E2N92_01355, E2N92_02190, E2N92_07800; histidinol-phosphate aminotransferase: E2N92_03385.

[GABA (gamma-Aminobutyrate) shunt (module M00027, partly present)]
1. L-Glutamate <=> 4-Aminobutanoate. Reaction R00261.
2. 4-Aminobutanoate <=> Succinate semialdehyde. 4-Aminobutanoate + 2-Oxoglutarate <=> Succinate semialdehyde + L-Glutamate (R01648, EC 2.6.1.19). Catalysed by 4-aminobutyrate aminotransferase: E2N92_13125.
3. Succinate semialdehyde <=> Succinate. Succinate semialdehyde + NAD+ + H2O <=> Succinate + NADH + H+ (R00713, EC 1.2.1.16). Catalysed by succinate-semialdehyde dehydrogenase / glutarate-semialdehyde dehydrogenase: E2N92_02795. Alternatively: Succinate semialdehyde + NADP+ + H2O <=> Succinate + NADPH + H+ (R00714, EC 1.2.1.16, 1.2.1.79). Catalysed by succinate-semialdehyde dehydrogenase / glutarate-semialdehyde dehydrogenase: E2N92_02795.

[Methionine degradation (module M00035, partly present)]
1. L-Methionine <=> S-Adenosyl-L-methionine. Orthophosphate + Diphosphate + S-Adenosyl-L-methionine <=> ATP + L-Methionine + H2O (R00177, EC 2.5.1.6). Catalysed by S-adenosylmethionine synthetase: E2N92_11970.
2. S-Adenosyl-L-methionine <=> S-Adenosyl-L-homocysteine. S-Adenosyl-L-methionine + DNA cytosine <=> S-Adenosyl-L-homocysteine + 5-Methylcytosine in DNA (R04858, EC 2.1.1.37). Catalysed by DNA (cytosine-5)-methyltransferase 1: E2N92_05410.
3. S-Adenosyl-L-homocysteine <=> L-Homocysteine. S-Adenosyl-L-homocysteine + H2O <=> Adenosine + L-Homocysteine (R00192, EC 3.13.2.1). Catalysed by adenosylhomocysteinase: E2N92_06025.
4. L-Serine + L-Homocysteine <=> L-Cystathionine. Reaction R01290.

[C1-unit interconversion, prokaryotes (module M00140, partly present)]
1. Tetrahydrofolate <=> 5,10-Methylenetetrahydrofolate. 5,10-Methylenetetrahydrofolate + Glycine + H2O <=> Tetrahydrofolate + L-Serine (R00945, EC 2.1.2.1). Catalysed by glycine hydroxymethyltransferase: E2N92_09665.
2. 5,10-Methylenetetrahydrofolate <=> 5,10-Methenyltetrahydrofolate. 5,10-Methylenetetrahydrofolate + NADP+ <=> 5,10-Methenyltetrahydrofolate + NADPH (R01220, EC 1.5.1.5). Catalysed by methylenetetrahydrofolate dehydrogenase (NADP+) / methenyltetrahydrofolate cyclohydrolase: folD (E2N92_09660).
3. 5,10-Methenyltetrahydrofolate <=> 10-Formyltetrahydrofolate. 5,10-Methenyltetrahydrofolate + H2O <=> 10-Formyltetrahydrofolate + H+ (R01655, EC 3.5.4.9). Catalysed by methylenetetrahydrofolate dehydrogenase (NADP+) / methenyltetrahydrofolate cyclohydrolase: folD.
4. 10-Formyltetrahydrofolate <=> Tetrahydrofolate. Reaction R00943.

[dTDP-L-Rha biosynthesis, Glc-1P => dTDP-L-Rha (module M00793, partly present)]
1. D-Glucose 1-phosphate <=> dTDP-glucose. dTTP + D-Glucose 1-phosphate <=> Diphosphate + dTDP-glucose (R02328, EC 2.7.7.24). Catalysed by glucose-1-phosphate thymidylyltransferase: E2N92_07180, E2N92_12685; UDP-N-acetylglucosamine diphosphorylase / glucose-1-phosphate thymidylyltransferase / UDP-N-acetylgalactosamine diphosphorylase / glucosamine-1-phosphate N-acetyltransferase / galactosamine-1-phosphate N-acetyltransferase: E2N92_07175.
2. dTDP-glucose <=> dTDP-4-oxo-6-deoxy-D-glucose. dTDP-glucose <=> dTDP-4-oxo-6-deoxy-D-glucose + H2O (R06513, EC 4.2.1.46). Catalysed by dTDP-glucose 4,6-dehydratase: rfbB (E2N92_12690).
3. dTDP-4-oxo-6-deoxy-D-glucose <=> dTDP-4-dehydro-beta-L-rhamnose (R06514, EC 5.1.3.13). Catalysed by dTDP-4-dehydrorhamnose 3,5-epimerase: E2N92_02265.
4. dTDP-4-dehydro-beta-L-rhamnose <=> dTDP-L-rhamnose. Reaction R02777.

[UDP-L-FucNAc biosynthesis, UDP-GlcNAc => UDP-L-FucNAc (module M00923, partly present)]
1. UDP-N-acetyl-alpha-D-glucosamine <=> UDP-2-acetamido-2,6-dideoxy-beta-L-arabino-hexos-4-ulose. Reaction R09697.
2. UDP-2-acetamido-2,6-dideoxy-beta-L-arabino-hexos-4-ulose <=> UDP-2-acetamido-2,6-dideoxy-beta-L-lyxo-4-hexulose (R12553, EC 1.1.1.367). Catalysed by UDP-2-acetamido-2,6-beta-L-arabino-hexul-4-ose reductase: E2N92_02925.
3. UDP-2-acetamido-2,6-dideoxy-beta-L-lyxo-4-hexulose <=> UDP-2-acetamido-2,6-dideoxy-beta-L-talose. UDP-2-acetamido-2,6-dideoxy-beta-L-lyxo-4-hexulose + NADPH + H+ <=> UDP-2-acetamido-2,6-dideoxy-beta-L-talose + NADP+ (R12552, EC 1.1.1.367). Catalysed by UDP-2-acetamido-2,6-beta-L-arabino-hexul-4-ose reductase: E2N92_02925.
4. UDP-2-acetamido-2,6-dideoxy-beta-L-talose <=> UDP-N-acetyl-beta-L-fucosamine (R10676, EC 5.1.3.28). Catalysed by UDP-N-acetyl-L-fucosamine synthase: E2N92_02920.

[UDP-GalNAc biosynthesis, Fru-6P => UDP-GalNAc (module M01002, partly present)]
1. D-Fructose 6-phosphate <=> D-Glucosamine 6-phosphate. Reaction R00768 (glmS), as in step 1 of module M00909.
2. D-Glucosamine 6-phosphate <=> D-Galactosamine 6-phosphate. Reaction R12220.
3. D-Galactosamine 6-phosphate <=> alpha-D-Galactosamine 1-phosphate. Reaction R12221.
4. alpha-D-Galactosamine 1-phosphate <=> N-Acetyl-alpha-D-galactosamine 1-phosphate. Acetyl-CoA + alpha-D-Galactosamine 1-phosphate <=> CoA + N-Acetyl-alpha-D-galactosamine 1-phosphate (R12242, EC 2.3.1.276). Catalysed by UDP-N-acetylglucosamine diphosphorylase / glucose-1-phosphate thymidylyltransferase / UDP-N-acetylgalactosamine diphosphorylase / glucosamine-1-phosphate N-acetyltransferase / galactosamine-1-phosphate N-acetyltransferase: E2N92_07175.
5. N-Acetyl-alpha-D-galactosamine 1-phosphate <=> UDP-N-acetyl-D-galactosamine. UTP + N-Acetyl-alpha-D-galactosamine 1-phosphate <=> Diphosphate + UDP-N-acetyl-D-galactosamine (R10183, EC 2.7.7.83). Catalysed by UDP-N-acetylglucosamine diphosphorylase / glucose-1-phosphate thymidylyltransferase / UDP-N-acetylgalactosamine diphosphorylase / glucosamine-1-phosphate N-acetyltransferase / galactosamine-1-phosphate N-acetyltransferase: E2N92_07175.

[Polyamine biosynthesis, arginine => agmatine => putrescine => spermidine (module M00133, partly present)]
1. L-Arginine <=> Agmatine. L-Arginine <=> Agmatine + CO2 (R00566, EC 4.1.1.19). Catalysed by arginine decarboxylase: E2N92_04735.
2. Agmatine <=> Putrescine. Agmatine + H2O <=> Putrescine + Urea (R01157, EC 3.5.3.11). Catalysed by agmatinase: speB (E2N92_00435).
3. New starting compound: S-Adenosyl-L-methionine <=> S-Adenosylmethioninamine. Reaction R00178.
4. S-Adenosylmethioninamine + Putrescine <=> Spermidine. Reaction R01920.

[Glycogen degradation, glycogen => glucose-6P (module M00855, partly present)]
1. Starch <=> D-Glucose 1-phosphate. Starch + Orthophosphate <=> Amylose + D-Glucose 1-phosphate (R02111, EC 2.4.1.1). Catalysed by glycogen phosphorylase: glgP (E2N92_08150).
2. D-Glucose 1-phosphate <=> D-Glucose 6-phosphate (R08639, EC 5.4.2.2). Catalysed by phosphomannomutase / phosphoglucomutase: glmM.

[Further reactions]
  Acetoacetyl-[acp] <=> (3R)-3-Hydroxybutanoyl-[acyl-carrier protein]. (3R)-3-Hydroxybutanoyl-[acyl-carrier protein] + NADP+ <=> Acetoacetyl-[acp] + NADPH + H+ (R04533, EC 1.1.1.100). Catalysed by 3-oxoacyl-[acyl-carrier protein] reductase: E2N92_10900.
  3-Oxohexanoyl-[acp] <=> (3R)-3-Hydroxyhexanoyl-[acyl-carrier protein]. (3R)-3-Hydroxyhexanoyl-[acyl-carrier protein] + NADP+ <=> 3-Oxohexanoyl-[acp] + NADPH + H+ (R04953, EC 1.1.1.100). Catalysed by 3-oxoacyl-[acyl-carrier protein] reductase: E2N92_10900.
  3-Oxooctanoyl-[acp] <=> (3R)-3-Hydroxyoctanoyl-[acyl-carrier protein]. (3R)-3-Hydroxyoctanoyl-[acyl-carrier protein] + NADP+ <=> 3-Oxooctanoyl-[acp] + NADPH + H+ (R04536, EC 1.1.1.100). Catalysed by 3-oxoacyl-[acyl-carrier protein] reductase: E2N92_10900.
  3-Oxodecanoyl-[acp] <=> (3R)-3-Hydroxydecanoyl-[acyl-carrier protein]. (3R)-3-Hydroxydecanoyl-[acyl-carrier protein] + NADP+ <=> 3-Oxodecanoyl-[acp] + NADPH (R04534, EC 1.1.1.100). Catalysed by 3-oxoacyl-[acyl-carrier protein] reductase: E2N92_10900.
  3-Oxododecanoyl-[acp] <=> (3R)-3-Hydroxydodecanoyl-[acyl-carrier protein]. (3R)-3-Hydroxydodecanoyl-[acyl-carrier protein] + NADP+ <=> 3-Oxododecanoyl-[acp] + NADPH + H+ (R04964, EC 1.1.1.100). Catalysed by 3-oxoacyl-[acyl-carrier protein] reductase: E2N92_10900.
  3-Oxotetradecanoyl-[acp] <=> (3R)-3-Hydroxytetradecanoyl-[acyl-carrier protein]. (3R)-3-Hydroxytetradecanoyl-[acyl-carrier protein] + NADP+ <=> 3-Oxotetradecanoyl-[acp] + NADPH + H+ (R04566, EC 1.1.1.100). Catalysed by 3-oxoacyl-[acyl-carrier protein] reductase: E2N92_10900.
  3-Oxohexadecanoyl-[acp] <=> (3R)-3-Hydroxypalmitoyl-[acyl-carrier protein]. (3R)-3-Hydroxypalmitoyl-[acyl-carrier protein] + NADP+ <=> 3-Oxohexadecanoyl-[acp] + NADPH + H+ (R04543, EC 1.1.1.100). Catalysed by 3-oxoacyl-[acyl-carrier protein] reductase: E2N92_10900.
  3-Oxohexanoyl-CoA <=> Butanoyl-CoA + Acetyl-CoA. Acetyl-CoA + Butanoyl-CoA <=> CoA + 3-Oxohexanoyl-CoA (R01177, EC 2.3.1.9). Catalysed by acetyl-CoA C-acetyltransferase: E2N92_08670.
  2-Oxoglutarate <=> L-Glutamate. L-Glutamate + NADP+ + H2O <=> 2-Oxoglutarate + Ammonia + NADPH + H+ (R00248, EC 1.4.1.13, 1.4.1.3). Catalysed by glutamate dehydrogenase (NAD(P)+): E2N92_05185, E2N92_13145; glutamate synthase (NADPH) small chain: gltA (E2N92_00270).
  7,8-Dihydroneopterin <=> 6-(Hydroxymethyl)-7,8-dihydropterin. 7,8-Dihydroneopterin <=> Glycolaldehyde + 6-(Hydroxymethyl)-7,8-dihydropterin (R03504, EC 4.1.2.25). Catalysed by dihydroneopterin aldolase: E2N92_04195.
  6-(Hydroxymethyl)-7,8-dihydropterin <=> 6-Hydroxymethyl-7,8-dihydropterin diphosphate. ATP + 6-(Hydroxymethyl)-7,8-dihydropterin <=> AMP + 6-Hydroxymethyl-7,8-dihydropterin diphosphate (R03503, EC 2.7.6.3). Catalysed by 2-amino-4-hydroxy-6-hydroxymethyldihydropteridine diphosphokinase: E2N92_05800.
  6-(Hydroxymethyl)-7,8-dihydropterin <=> Dihydropteroate. 6-(Hydroxymethyl)-7,8-dihydropterin + 4-Aminobenzoate <=> Dihydropteroate + H2O (R03066, EC 2.5.1.15). Catalysed by dihydropteroate synthase: folP (E2N92_09655).
  6-Hydroxymethyl-7,8-dihydropterin diphosphate <=> Dihydropteroate. 6-Hydroxymethyl-7,8-dihydropterin diphosphate + 4-Aminobenzoate <=> Diphosphate + Dihydropteroate (R03067, EC 2.5.1.15). Catalysed by dihydropteroate synthase: folP.
  S-Methyl-5-thio-D-ribose 1-phosphate <=> S-Methyl-5-thio-D-ribulose 1-phosphate (R04420, EC 5.3.1.23). Catalysed by methylthioribose-1-phosphate isomerase: mtnA (E2N92_10280).
  Geranylgeranyl diphosphate <=> Prephytoene diphosphate. 2 Geranylgeranyl diphosphate <=> Diphosphate + Prephytoene diphosphate (R02065, EC 2.5.1.32). Catalysed by 15-cis-phytoene synthase: E2N92_05470.
  Prephytoene diphosphate <=> 15-cis-Phytoene. Prephytoene diphosphate <=> Diphosphate + 15-cis-Phytoene (R04218, EC 2.5.1.32). Catalysed by 15-cis-phytoene synthase: E2N92_05470.
  5-Oxopentanoate <=> Glutarate. 5-Oxopentanoate + NAD+ + H2O <=> Glutarate + NADH + H+ (R02401, EC 1.2.1.20). Catalysed by succinate-semialdehyde dehydrogenase / glutarate-semialdehyde dehydrogenase: E2N92_02795.
  L-2-Aminoadipate <=> 2-Oxoadipate. L-2-Aminoadipate + 2-Oxoglutarate <=> 2-Oxoadipate + L-Glutamate (R01939, EC 2.6.1.39). Catalysed by 2-aminoadipate transaminase: E2N92_08425.
  alpha-D-Glucose 6-phosphate <=> beta-D-Glucose 6-phosphate (R02739, EC 5.3.1.9). Catalysed by glucose-6-phosphate isomerase, archaeal: E2N92_09360.
  2-Phosphoglycolate <=> Glycolate. 2-Phosphoglycolate + H2O <=> Glycolate + Orthophosphate (R01334, EC 3.1.3.18). Catalysed by phosphoglycolate phosphatase: E2N92_03315.
  Glyoxylate + L-Glutamate <=> 2-Oxoglutarate + Glycine. Glycine + 2-Oxoglutarate <=> Glyoxylate + L-Glutamate (R00372, EC 2.6.1.-). Catalysed by 2-aminoadipate transaminase: E2N92_08425.
  Glyoxylate <=> Glycine. L-Alanine + Glyoxylate <=> Pyruvate + Glycine (R00369, EC 2.6.1.-). Catalysed by 2-aminoadipate transaminase: E2N92_08425.
  Glycine <=> Ammonia. Glycine + Tetrahydrofolate + NAD+ <=> 5,10-Methylenetetrahydrofolate + Ammonia + CO2 + NADH + H+ (R01221, EC 1.4.1.27). Catalysed by dihydrolipoyl dehydrogenase: E2N92_09335.
  3-Ketoglutaryl-[acp] methyl ester <=> 3-Hydroxyglutaryl-[acp] methyl ester. 3-Ketoglutaryl-[acp] methyl ester + NADPH + H+ <=> 3-Hydroxyglutaryl-[acp] methyl ester + NADP+ (R10116, EC 1.1.1.100). Catalysed by 3-oxoacyl-[acyl-carrier protein] reductase: E2N92_10900.
  3-Ketopimeloyl-[acp] methyl ester <=> 3-Hydroxypimeloyl-[acp] methyl ester. 3-Ketopimeloyl-[acp] methyl ester + NADPH + H+ <=> 3-Hydroxypimeloyl-[acp] methyl ester + NADP+ (R10120, EC 1.1.1.100). Catalysed by 3-oxoacyl-[acyl-carrier protein] reductase: E2N92_10900.
  Adenylyl-[sulfur-carrier protein] <=> Thiocarboxy-[sulfur-carrier protein]. [Enzyme]-S-sulfanylcysteine + Adenylyl-[sulfur-carrier protein] + Reduced acceptor <=> AMP + Thiocarboxy-[sulfur-carrier protein] + [Enzyme]-cysteine + Acceptor (R07461, EC 2.8.1.4). Catalysed by tRNA uracil 4-sulfurtransferase: thiI (E2N92_10995).
  1,4-Dihydroxy-2-naphthoate + all-trans-Polyprenyl diphosphate <=> Demethylmenaquinol. all-trans-Polyprenyl diphosphate + 1,4-Dihydroxy-2-naphthoate <=> Demethylmenaquinol + Diphosphate + CO2 (R10757, EC 2.5.1.74). Catalysed by 1,4-dihydroxy-2-naphthoate polyprenyltransferase: E2N92_06630.
  4-Hydroxy-3-polyprenylbenzoate <=> 2-Polyprenylphenol. 2-Polyprenylphenol + CO2 <=> 4-Hydroxy-3-polyprenylbenzoate (R04985, EC 4.1.1.98). Catalysed by flavin prenyltransferase: E2N92_06900.
  UDP-glucose <=> UDP-glucuronate. UDP-glucose + H2O + 2 NAD+ <=> UDP-glucuronate + 2 NADH + 2 H+ (R00286, EC 1.1.1.22). Catalysed by UDPglucose 6-dehydrogenase: E2N92_10695.
  Adenosyl cobyrinate a,c diamide <=> Adenosyl cobyrinate hexaamide. Adenosyl cobyrinate a,c diamide + 4 L-Glutamine + 4 ATP + 4 H2O <=> Adenosyl cobyrinate hexaamide + 4 L-Glutamate + 4 Orthophosphate + 4 ADP (R05225, EC 6.3.5.10). Catalysed by adenosylcobyric acid synthase: E2N92_04400.
  Adenosyl cobyrinate hexaamide <=> Adenosyl cobinamide. ATP + Adenosyl cobyrinate hexaamide + (R)-1-Aminopropan-2-ol <=> ADP + Orthophosphate + Adenosyl cobinamide (R07302, EC 6.3.1.10). Catalysed by adenosylcobinamide-phosphate synthase: cobD (E2N92_07985).
  Adenosyl cobyrinate hexaamide <=> Adenosyl cobinamide phosphate. Adenosyl cobyrinate hexaamide + D-1-Aminopropan-2-ol O-phosphate + ATP <=> Adenosyl cobinamide phosphate + ADP + Orthophosphate (R06529, EC 6.3.1.10). Catalysed by adenosylcobinamide-phosphate synthase: cobD.
  Adenosyl cobinamide phosphate <=> Adenosine-GDP-cobinamide. Adenosyl cobinamide phosphate + GTP <=> Adenosine-GDP-cobinamide + Diphosphate (R05222, EC 2.7.7.62). Catalysed by adenosylcobinamide-phosphate guanylyltransferase: E2N92_02470.
  Adenosine-GDP-cobinamide + alpha-Ribazole <=> Cobamide coenzyme. Cobamide coenzyme + GMP <=> Adenosine-GDP-cobinamide + alpha-Ribazole (R05223, EC 2.7.8.26). Catalysed by adenosylcobinamide-GDP ribazoletransferase: cobS (E2N92_11250).
  Phenylacetic acid <=> Phenylacetyl-CoA. ATP + Phenylacetic acid + CoA <=> AMP + Diphosphate + Phenylacetyl-CoA (R02539, EC 6.2.1.30). Catalysed by phenylacetate-CoA ligase: E2N92_11440, E2N92_11445.
  L-Formylkynurenine <=> L-Kynurenine. L-Formylkynurenine + H2O <=> Formate + L-Kynurenine (R01959, EC 3.5.1.9). Catalysed by arylformamidase: E2N92_07160.
  L-Leucine <=> 4-Methyl-2-oxopentanoate. L-Leucine + 2-Oxoglutarate <=> 4-Methyl-2-oxopentanoate + L-Glutamate (R01090, EC 2.6.1.42). Catalysed by branched-chain amino acid aminotransferase: ilvE.
  Oxaloacetate <=> L-Aspartate. L-Aspartate + 2-Oxoglutarate <=> Oxaloacetate + L-Glutamate (R00355, EC 2.6.1.1). Catalysed by aspartate aminotransferase: E2N92_01355, E2N92_02190, E2N92_07800.
  Indoleglycerol phosphate <=> Indole. Indoleglycerol phosphate <=> Indole + D-Glyceraldehyde 3-phosphate (R02340, EC 4.2.1.20). Catalysed by tryptophan synthase beta chain: E2N92_07715.
  Nitrogen <=> Ammonia. 16 ATP + Nitrogen + 8 Reduced ferredoxin + 8 H+ + 16 H2O <=> 16 Orthophosphate + 16 ADP + 8 Oxidized ferredoxin + 2 Ammonia + Hydrogen (R05185, EC 1.18.6.1). Catalysed by nitrogenase iron protein NifH: cfbC (E2N92_03220).
  7,8-Dihydroneopterin 3'-triphosphate <=> 6-Carboxy-5,6,7,8-tetrahydropterin. 7,8-Dihydroneopterin 3'-triphosphate + H2O <=> 6-Carboxy-5,6,7,8-tetrahydropterin + Acetaldehyde + Triphosphate (R09959, EC 4.1.2.50). Catalysed by 6-pyruvoyltetrahydropterin/6-carboxytetrahydropterin synthase: E2N92_06970.
  6-Carboxy-5,6,7,8-tetrahydropterin <=> 7-Carboxy-7-carbaguanine. 6-Carboxy-5,6,7,8-tetrahydropterin <=> 7-Carboxy-7-carbaguanine + Ammonia (R10002, EC 4.3.99.3). Catalysed by 7-carboxy-7-deazaguanine synthase: E2N92_06975.
  7-Carboxy-7-carbaguanine <=> 7-Cyano-7-carbaguanine. 2 ATP + Ammonia + 7-Carboxy-7-carbaguanine <=> 2 AMP + 2 Diphosphate + 7-Cyano-7-carbaguanine (R09978, EC 6.3.4.20). Catalysed by 7-cyano-7-deazaguanine synthase: queC (E2N92_06980).
  3-Dehydroquinate <=> 3-Dehydroshikimate. 3-Dehydroquinate <=> 3-Dehydroshikimate + H2O (R03084, EC 4.2.1.10). Catalysed by 3-dehydroquinate dehydratase I: E2N92_08885.
  Shikimate 3-phosphate <=> 5-O-(1-Carboxyvinyl)-3-phosphoshikimate. Phosphoenolpyruvate + Shikimate 3-phosphate <=> Orthophosphate + 5-O-(1-Carboxyvinyl)-3-phosphoshikimate (R03460, EC 2.5.1.19). Catalysed by 3-phosphoshikimate 1-carboxyvinyltransferase: aroA (E2N92_08870).
  5-O-(1-Carboxyvinyl)-3-phosphoshikimate <=> Chorismate. 5-O-(1-Carboxyvinyl)-3-phosphoshikimate <=> Chorismate + Orthophosphate (R01714, EC 4.2.3.5). Catalysed by chorismate synthase: aroC (E2N92_08880).
  CO2 <=> CO. CO + H2O + 2 Oxidized ferredoxin <=> CO2 + 2 Reduced ferredoxin + 2 H+ (R07157, EC 1.2.7.4). Catalysed by anaerobic carbon-monoxide dehydrogenase catalytic subunit: cooS (E2N92_01250).
  Tetrahydrofolate + Acetyl-CoA <=> CO + 5-Methyltetrahydrofolate. Tetrahydrofolate + Acetyl-CoA <=> 5-Methyltetrahydrofolate + CoA + CO (R10243, EC 2.3.1.169). Catalysed by acetyl-CoA decarbonylase/synthase, CODH/ACS complex subunit delta: E2N92_11685; acetyl-CoA decarbonylase/synthase, CODH/ACS complex subunit gamma: E2N92_11680; acetyl-CoA synthase: cdhC (E2N92_11690).
  IMP <=> Inosine. IMP + H2O <=> Inosine + Orthophosphate (R01126, EC 3.1.3.5). Catalysed by 5'/3'-nucleotidase: surE (E2N92_03530); 5'-nucleotidase / UDP-sugar diphosphatase: E2N92_13175.
  AMP <=> Adenosine. AMP + H2O <=> Adenosine + Orthophosphate (R00183, EC 3.1.3.5). Catalysed by 5'/3'-nucleotidase: surE; 5'-nucleotidase / UDP-sugar diphosphatase: E2N92_13175.
  7,8-Dihydroneopterin 3'-triphosphate <=> 6-Pyruvoyltetrahydropterin. 7,8-Dihydroneopterin 3'-triphosphate <=> 6-Pyruvoyltetrahydropterin + Triphosphate (R04286, EC 4.2.3.12). Catalysed by 6-pyruvoyltetrahydropterin/6-carboxytetrahydropterin synthase: E2N92_06970.
  L-Serine <=> O-Acetyl-L-serine. L-Serine + Acetyl-CoA <=> O-Acetyl-L-serine + CoA (R00586, EC 2.3.1.30). Catalysed by serine O-acetyltransferase: E2N92_07630.
  Ammonia <=> L-Glutamine. ATP + L-Glutamate + Ammonia <=> ADP + Orthophosphate + L-Glutamine (R00253, EC 6.3.1.2). Catalysed by glutamine synthetase: glnA (E2N92_05135), E2N92_07385.
  Indoleglycerol phosphate <=> L-Tryptophan. L-Serine + Indoleglycerol phosphate <=> L-Tryptophan + D-Glyceraldehyde 3-phosphate + H2O (R02722, EC 4.2.1.20). Catalysed by tryptophan synthase beta chain: E2N92_07715.
  (2R)-3-Sulfolactate <=> 3-Sulfopyruvate. (2R)-3-Sulfolactate + NAD+ <=> 3-Sulfopyruvate + NADH + H+ (R07136, EC 1.1.1.37). Catalysed by malate dehydrogenase: E2N92_08225, E2N92_11725.
  3-Sulfopyruvate <=> Sulfoacetaldehyde. 3-Sulfopyruvate <=> Sulfoacetaldehyde + CO2 (R05774, EC 4.1.1.79). Catalysed by sulfopyruvate decarboxylase: comE (E2N92_07655).
  Sulfoacetaldehyde <=> Coenzyme M. [Protein]-S-sulfanyl-L-cysteine + Sulfoacetaldehyde + 4 Reduced ferredoxin + 4 H+ <=> [Protein]-L-cysteine + Coenzyme M + 4 Oxidized ferredoxin (R09153, EC 2.8.1.17). Catalysed by sulfoacetaldehyde sulfurtransferase: E2N92_07665.
  D-Glyceraldehyde <=> D-Glycerate. D-Glyceraldehyde + H2O + Oxidized ferredoxin <=> D-Glycerate + H+ + Reduced ferredoxin (R08571, EC 1.2.7.5). Catalysed by aldehyde:ferredoxin oxidoreductase: E2N92_05200, E2N92_08770, E2N92_08805.
  L-Aspartate <=> beta-Alanine. L-Aspartate <=> beta-Alanine + CO2 (R00489, EC 4.1.1.11). Catalysed by tyrosine decarboxylase / aspartate 1-decarboxylase: mfnA.
  O-Phospho-L-homoserine <=> L-Threonine. O-Phospho-L-homoserine + H2O <=> L-Threonine + Orthophosphate (R01466, EC 4.2.3.1). Catalysed by threonine synthase: E2N92_11150.
  1D-myo-Inositol 3-phosphate <=> myo-Inositol. 1D-myo-Inositol 3-phosphate + H2O <=> myo-Inositol + Orthophosphate (R01187, EC 3.1.3.25). Catalysed by myo-inositol-1(or 4)-monophosphatase: E2N92_00445.
  3'-Phosphoadenylyl sulfate <=> Sulfite. Thioredoxin + 3'-Phosphoadenylyl sulfate <=> Thioredoxin disulfide + Sulfite + Adenosine 3',5'-bisphosphate (R02021, EC 1.8.4.8). Catalysed by phosphoadenosine phosphosulfate reductase: E2N92_00135, E2N92_02145.
  Dihydrolipoylprotein <=> Lipoylprotein. Dihydrolipoylprotein + NAD+ <=> Lipoylprotein + NADH + H+ (R03815, EC 1.8.1.4). Catalysed by dihydrolipoyl dehydrogenase: E2N92_09335.
  UDP-alpha-D-galactose <=> UDP-glucose. UDP-glucose <=> UDP-alpha-D-galactose (R00291, EC 5.1.3.2). Catalysed by UDP-glucose 4-epimerase: E2N92_02835, E2N92_10705, E2N92_10755, E2N92_10760, E2N92_11100; UDP-glucose 4-epimerase: E2N92_02930.
  GMP <=> Guanosine. GMP + H2O <=> Guanosine + Orthophosphate (R01227, EC 3.1.3.5). Catalysed by 5'/3'-nucleotidase: surE; 5'-nucleotidase / UDP-sugar diphosphatase: E2N92_13175.
  3-Phospho-D-glycerate <=> 3-Phosphonooxypyruvate. 3-Phospho-D-glycerate + NAD+ <=> 3-Phosphonooxypyruvate + NADH + H+ (R01513, EC 1.1.1.95). Catalysed by D-3-phosphoglycerate dehydrogenase / 2-oxoglutarate reductase: E2N92_09580.
  L-Arogenate <=> L-Phenylalanine. L-Arogenate <=> L-Phenylalanine + H2O + CO2 (R00691, EC 4.2.1.51). Catalysed by chorismate mutase / prephenate dehydratase: E2N92_08865.
  CO <=> Acetyl-CoA. Acetyl-CoA + Tetrahydrosarcinapterin <=> CoA + 5-Methyl-H4SPT + CO (R10219). Catalysed by acetyl-CoA decarbonylase/synthase, CODH/ACS complex subunit delta: E2N92_11685; acetyl-CoA decarbonylase/synthase, CODH/ACS complex subunit gamma: E2N92_11680.
  Hexadecanoic acid <=> Palmitoyl-CoA. ATP + Hexadecanoic acid + CoA <=> AMP + Palmitoyl-CoA + Diphosphate (R01280, EC 6.2.1.3). Catalysed by long-chain-fatty-acid---CoA ligase: E2N92_06805, E2N92_10915.
  Ubiquinone + NADH + H+ => Ubiquinol + NAD+. Ubiquinone + NADH + H+ + 4 H+ <=> Ubiquinol + NAD+ + 4 H+ (R11945, EC 7.1.1.2). Catalysed by NADH-quinone oxidoreductase subunit E: nuoE (E2N92_08750), E2N92_08785; NADH-quinone oxidoreductase subunit F: E2N92_08755, E2N92_08790.
  D-Ribose 5-phosphate <=> 5-Phospho-alpha-D-ribose 1-diphosphate. ATP + D-Ribose 5-phosphate <=> AMP + 5-Phospho-alpha-D-ribose 1-diphosphate (R01049, EC 2.7.6.1). Catalysed by ribose-phosphate pyrophosphokinase: E2N92_09215.
  ADP + Orthophosphate <=> ATP + H2O. ATP + H2O <=> ADP + Orthophosphate (R00086, EC 3.6.1.15). Catalysed by nucleoside-triphosphatase: E2N92_07125.
  D-Ribose 5-phosphate + D-Glyceraldehyde 3-phosphate + L-Glutamine <=> Pyridoxal phosphate. D-Ribose 5-phosphate + D-Glyceraldehyde 3-phosphate + L-Glutamine <=> Pyridoxal phosphate + L-Glutamate + 3 H2O + Orthophosphate (R10089, EC 4.3.3.6). Catalysed by pyridoxal 5'-phosphate synthase pdxS subunit: pdxS (E2N92_07980); pyridoxal 5'-phosphate synthase pdxT subunit: pdxT (E2N92_07975).
  2-Oxoadipate <=> Glutaryl-CoA. 2-Oxoadipate + CoA + NAD+ <=> Glutaryl-CoA + CO2 + NADH + H+ (R01933, EC 1.2.1.-). Catalysed by dihydrolipoyl dehydrogenase: E2N92_09335.
  3-Oxostearoyl-[acp] <=> (3R)-3-Hydroxyoctadecanoyl-[acyl-carrier protein]. 3-Oxostearoyl-[acp] + NADPH + H+ <=> (3R)-3-Hydroxyoctadecanoyl-[acyl-carrier protein] + NADP+ (R07763, EC 1.1.1.100). Catalysed by 3-oxoacyl-[acyl-carrier protein] reductase: E2N92_10900.
  CoA <=> Acyl-carrier protein. CoA + Apo-[acyl-carrier protein] <=> Adenosine 3',5'-bisphosphate + Acyl-carrier protein (R01625, EC 2.7.8.7). Catalysed by holo-[acyl-carrier protein] synthase: acpS (E2N92_05725), acpS (E2N92_10925).
